Lactobacillus plantarum strain Nizo2753 (Tjmoutinho/Lactobacillus): Carbon fixation in photosynthetic organisms
Organism: Lactiplantibacillus plantarum
4 reactions and 6 genes.
The model file names no subsystems; reactions are grouped by the subsystem or pathway that their identifiers have in BiGG, VMH, KEGG or MetaCyc, so a group may be only a fragment of its pathway.

1. Sedoheptulose 1,7-bisphosphate D-glyceraldehyde-3-phosphate-lyase, EC 4.1.2.-, 4.1.2.13
   Sedoheptulose 1,7-bisphosphate <=> Glycerone-phosphate + D-Erythrose4-phosphate  (cytosol)
   Genes: 1590_._209_._peg_._876

2. D-Fructose 6-phosphate:D-glyceraldehyde-3-phosphate glycolaldehyde transferase, EC 2.2.1.1
   D-fructose-6-phosphate + Glyceraldehyde3-phosphate <=> D-Xylulose5-phosphate + D-Erythrose4-phosphate  (cytosol)
   Genes: 1590_._209_._peg_._1055 or 1590_._209_._peg_._2152

3. Sedoheptulose 1,7-bisphosphate 1-phosphohydrolase, EC 3.1.3.11, 3.1.3.37
   H2O + Sedoheptulose 1,7-bisphosphate => Phosphate + Sedoheptulose7-phosphate  (cytosol)
   Genes: 1590_._209_._peg_._2960

4. D-fructose-6-phosphate D-erythrose-4-phosphate-lyase (adding phosphate; acetyl-phosphate-forming), EC 4.1.2.22
   Phosphate + D-fructose-6-phosphate => H2O + Acetylphosphate + D-Erythrose4-phosphate  (cytosol)
   Genes: 1590_._209_._peg_._1067 or 1590_._209_._peg_._2606

Genes: 1590_._209_._peg_._876, 1590_._209_._peg_._2960, 1590_._209_._peg_._1067, 1590_._209_._peg_._2606, 1590_._209_._peg_._1055, 1590_._209_._peg_._2152